Terpenoid backbone biosynthesis - Aggregatibacter actinomycetemcomitans ANH9381
KEGG pathway aao00900
Organism: Aggregatibacter actinomycetemcomitans ANH9381 (Prokaryotes > Bacteria > other Gammaproteobacteria > Aggregatibacter)
Derived from the reference map by orthology, which does not show that the pathway is active here.
Only part of this genome's gene assignments is listed here.
Class: Metabolism > Metabolism of terpenoids and polyketides

C5 isoprenoid biosynthesis, non-mevalonate pathway (module M00096, partly present)
1. D-Glyceraldehyde 3-phosphate + Pyruvate <=> 1-Deoxy-D-xylulose 5-phosphate. Pyruvate + D-Glyceraldehyde 3-phosphate <=> 1-Deoxy-D-xylulose 5-phosphate + CO2 (R05636, EC 2.2.1.7). Catalysed by 1-deoxy-D-xylulose-5-phosphate synthase: ANH9381_1630.
2. 1-Deoxy-D-xylulose 5-phosphate => 2-C-Methyl-D-erythritol 4-phosphate. 2-C-Methyl-D-erythritol 4-phosphate + NADP+ <=> 1-Deoxy-D-xylulose 5-phosphate + NADPH + H+ (R05688, EC 1.1.1.267). Catalysed by 1-deoxy-D-xylulose-5-phosphate reductoisomerase: ANH9381_0571.
3. 2-C-Methyl-D-erythritol 4-phosphate => 4-(Cytidine 5'-diphospho)-2-C-methyl-D-erythritol. 2-C-Methyl-D-erythritol 4-phosphate + CTP <=> 4-(Cytidine 5'-diphospho)-2-C-methyl-D-erythritol + Diphosphate (R05633, EC 2.7.7.60). Catalysed by 2-C-methyl-D-erythritol 4-phosphate cytidylyltransferase: ANH9381_0690.
4. 4-(Cytidine 5'-diphospho)-2-C-methyl-D-erythritol => 2-Phospho-4-(cytidine 5'-diphospho)-2-C-methyl-D-erythritol. 4-(Cytidine 5'-diphospho)-2-C-methyl-D-erythritol + ATP <=> 2-Phospho-4-(cytidine 5'-diphospho)-2-C-methyl-D-erythritol + ADP (R05634, EC 2.7.1.148). Catalysed by 4-diphosphocytidyl-2-C-methyl-D-erythritol kinase: ANH9381_2162.
5. 2-Phospho-4-(cytidine 5'-diphospho)-2-C-methyl-D-erythritol => 2-C-Methyl-D-erythritol 2,4-cyclodiphosphate. 2-Phospho-4-(cytidine 5'-diphospho)-2-C-methyl-D-erythritol <=> 2-C-Methyl-D-erythritol 2,4-cyclodiphosphate + CMP (R05637, EC 4.6.1.12). Catalysed by 2-C-methyl-D-erythritol 2,4-cyclodiphosphate synthase: ANH9381_0691.
6. 2-C-Methyl-D-erythritol 2,4-cyclodiphosphate => 1-Hydroxy-2-methyl-2-butenyl 4-diphosphate. 2-C-Methyl-D-erythritol 2,4-cyclodiphosphate + 2 Reduced ferredoxin <=> 1-Hydroxy-2-methyl-2-butenyl 4-diphosphate + H2O + 2 Oxidized ferredoxin (R08689, EC 1.17.7.1). Catalysed by (E)-4-hydroxy-3-methylbut-2-enyl-diphosphate synthase: ANH9381_0215. Alternatively: 1-Hydroxy-2-methyl-2-butenyl 4-diphosphate + H2O + Oxidized flavodoxin <=> 2-C-Methyl-D-erythritol 2,4-cyclodiphosphate + Reduced flavodoxin (R10859, EC 1.17.7.3). Catalysed by (E)-4-hydroxy-3-methylbut-2-enyl-diphosphate synthase: ANH9381_0215.
7. 1-Hydroxy-2-methyl-2-butenyl 4-diphosphate => Isopentenyl diphosphate. 1-Hydroxy-2-methyl-2-butenyl 4-diphosphate + 2 Reduced ferredoxin + 2 H+ <=> Isopentenyl diphosphate + 2 Oxidized ferredoxin + H2O (R05884, EC 1.17.7.4). Catalysed by 4-hydroxy-3-methylbut-2-en-1-yl diphosphate reductase: ANH9381_0112.
8. Isopentenyl diphosphate <=> Dimethylallyl diphosphate. Reaction R01123.

C10-C20 isoprenoid biosynthesis, bacteria (module M00364, partly present)
1. Dimethylallyl diphosphate + Isopentenyl diphosphate => Geranyl diphosphate. Dimethylallyl diphosphate + Isopentenyl diphosphate <=> Diphosphate + Geranyl diphosphate (R01658, EC 2.5.1.1). Catalysed by farnesyl diphosphate synthase: ANH9381_1631.
2. Geranyl diphosphate + Isopentenyl diphosphate => trans,trans-Farnesyl diphosphate. Geranyl diphosphate + Isopentenyl diphosphate <=> Diphosphate + trans,trans-Farnesyl diphosphate (R02003, EC 2.5.1.10). Catalysed by farnesyl diphosphate synthase: ANH9381_1631.
3. trans,trans-Farnesyl diphosphate + Isopentenyl diphosphate => Geranylgeranyl diphosphate. Reaction R02061.

Further reactions
- Acetyl-CoA <=> Acetoacetyl-CoA. 2 Acetyl-CoA <=> CoA + Acetoacetyl-CoA (R00238, EC 2.3.1.9). Catalysed by acetyl-CoA C-acetyltransferase: ANH9381_0412.
- 1-Hydroxy-2-methyl-2-butenyl 4-diphosphate => Dimethylallyl diphosphate. Dimethylallyl diphosphate + 2 Oxidized ferredoxin + H2O <=> 1-Hydroxy-2-methyl-2-butenyl 4-diphosphate + 2 Reduced ferredoxin + 2 H+ (R08210, EC 1.17.7.4). Catalysed by 4-hydroxy-3-methylbut-2-en-1-yl diphosphate reductase: ANH9381_0112.
- trans,trans-Farnesyl diphosphate => di-trans,poly-cis-Undecaprenyl diphosphate. trans,trans-Farnesyl diphosphate + 8 Isopentenyl diphosphate <=> di-trans,poly-cis-Undecaprenyl diphosphate + 8 Diphosphate (R06447, EC 2.5.1.31). Catalysed by undecaprenyl diphosphate synthase: ANH9381_0572.
- trans,trans-Farnesyl diphosphate => all-trans-Octaprenyl diphosphate. trans,trans-Farnesyl diphosphate + 5 Isopentenyl diphosphate <=> all-trans-Octaprenyl diphosphate + 5 Diphosphate (R09248, EC 2.5.1.90). Catalysed by octaprenyl-diphosphate synthase: ANH9381_0049.
